Paracoccus_newNamespaces_cFBA (Riemer1818/cattlelyst_models_2021): Histidine metabolism
Organism: Paracoccus denitrificans
19 reactions and 40 genes.
The model file names no subsystems; reactions are grouped by the subsystem or pathway that their identifiers have in BiGG, VMH, KEGG or MetaCyc, so a group may be only a fragment of its pathway.

reaction | equation | compartment | EC | gene rule | PMID
rxn02320[c0]: 5-Amino-2-oxopentanoate:2-oxoglutarate aminotransferase | 2-Oxoglutarate + L-histidinol-phosphate ⇌ L-Glutamate + imidazole acetol-phosphate | cytosol | 2.6.1.9 | fig|266.10.peg.1831 and fig|266.10.peg.4198 | -
rxn00375[c0]: N-Formyl-L-glutamate amidohydrolase | H2O + N-Formyl-L-glutamate ⇌ L-Glutamate + Formate | cytosol | 3.5.1.68 | fig|266.10.peg.2652 or fig|266.10.peg.4262 | -
rxn01639[c0]: N-Formimino-L-glutamate formiminohydrolase | L-Glutamate + Formamide → H2O + N-Formimino-L-glutamate | cytosol | 3.5.3.8 | fig|266.10.peg.2479 | -
rxn01640[c0]: N-Formimino-L-glutamate iminohydrolase | H2O + N-Formimino-L-glutamate ⇌ NH3 + N-Formyl-L-glutamate | cytosol | 3.5.3.13 | fig|266.10.peg.4259 | -
rxn01641[c0]: 5-Formiminotetrahydrofolate:L-glutamate N-formiminotransferase | L-Glutamate + 5-Formiminotetrahydrofolate ⇌ N-Formimino-L-glutamate + Tetrahydrofolate | cytosol | 2.1.2.5 | fig|266.10.peg.4188 | -
rxn00376[c0]: N-Formyl-L-aspartate amidohydrolase | H2O + N-Formyl-L-aspartate ⇌ L-Aspartate + Formate | cytosol | 3.5.1.15, 3.5.1.8 | fig|266.10.peg.806 | -
rxn00789[c0]: 1 5 phospho D ribosyl ATP diphosphate phospho alpha D ribosyl transferase | ATP + PRPP → PPi + H+ + Phosphoribosyl-ATP | cytosol | 2.4.2.17 | unknown gene and fig|266.10.peg.1423 | -
rxn02834[c0]: Phosphoribosyl-ATP pyrophosphohydrolase | H2O + Phosphoribosyl-ATP → PPi + 2 H+ + Phosphoribosyl-AMP | cytosol | 3.6.1.31 | fig|266.10.peg.1459 and (fig|266.10.peg.1904 or fig|266.10.peg.1039) | -
rxn02835[c0]: 1-(5-phospho-D-ribosyl)-AMP 1,6-hydrolase | H2O + Phosphoribosyl-AMP ⇌ phosphoribosylformiminoaicar-phosphate | cytosol | 3.5.4.19 | ((fig|266.10.peg.1039 or fig|266.10.peg.1904) and fig|266.10.peg.1459) or fig|266.10.peg.4650 | -
rxn03175[c0]: N 5 Phospho D ribosylformimino 5 amino 1 5 phospho D ribosyl 4 imidazolecarboxamide ketol isomerase | H+ + phosphoribosylformiminoaicar-phosphate ⇌ phosphoribulosylformimino-AICAR-phosphate | cytosol | 5.3.1.16 | fig|266.10.peg.1461 | -
rxn03135[c0]: Imidazole-glycerol-3-phosphate synthase | L-Glutamine + phosphoribulosylformimino-AICAR-phosphate → 2 H+ + L-Glutamate + D-erythro-imidazol-glycerol-phosphate + AICAR | cytosol | 2.4.2.-, 4.1.3.-, 4.3.2.10 | unknown gene and fig|266.10.peg.1460 | -
rxn02473[c0]: D-erythro-1-(Imidazol-4-yl)glycerol 3-phosphate hydro-lyase | D-erythro-imidazol-glycerol-phosphate → H2O + imidazole acetol-phosphate | cytosol | 4.2.1.19 | fig|266.10.peg.1464 or fig|266.10.peg.1931 | -
rxn02160[c0]: L-Histidinol-phosphate phosphohydrolase | H2O + L-histidinol-phosphate → Phosphate + L-Histidinol | cytosol | 3.1.3.15 | fig|266.10.peg.3284 or fig|266.10.peg.1853 | -
rxn02159[c0]: L-Histidinol:NAD+ oxidoreductase | NAD + L-Histidinol ⇌ H+ + NADH + L-Histidinal | cytosol | 1.1.1.23 | fig|266.10.peg.1384 or fig|266.10.peg.1384 | -
rxn00863[c0]: L-Histidinal:NAD+ oxidoreductase | H2O + NAD + L-Histidinal → 2 H+ + NADH + L-Histidine | cytosol | 1.1.1.23 | fig|266.10.peg.1384 or fig|266.10.peg.1384 | -
rxn00867[c0]: L histidine ammonia lyase urocanate forming | L-Histidine → NH3 + Urocanate | cytosol | 4.3.1.3 | fig|266.10.peg.4261 | -
rxn02085[c0]: 4,5-Dihydro-4-oxo-5-imidazolepropanoate hydro-lyase | H+ + 4-Imidazolone-5-propanoate ⇌ H2O + Urocanate | cytosol | 4.2.1.49 | fig|266.10.peg.418 or fig|266.10.peg.4265 | -
rxn01642[c0]: 4-imidazolone-5-propanoate amidohydrolase | H+ + H2O + 4-Imidazolone-5-propanoate → N-Formimino-L-glutamate | cytosol | 3.5.2.7 | fig|266.10.peg.4260 or fig|266.10.peg.2676 or fig|266.10.peg.351 | -
rxn02853[c0]: Imidazole acetaldehyde:NAD+ oxidoreductase | H2O + NAD + Imidazole acetaldehyde → 2 H+ + NADH + 4-Imidazoleacetate | cytosol | 1.2.1.3 | fig|266.10.peg.4766 or fig|266.10.peg.1969 or fig|266.10.peg.4578 or fig|266.10.peg.1162 or fig|266.10.peg.1645 or fig|266.10.peg.3242 or fig|266.10.peg.4902 or fig|266.10.peg.3106 or fig|266.10.peg.157 or fig|266.10.peg.3311 or fig|266.10.peg.3490 or fig|266.10.peg.2948 or fig|266.10.peg.5146 or fig|266.10.peg.3341 | -

Genes: fig|266.10.peg.1831, fig|266.10.peg.4198, fig|266.10.peg.4261, fig|266.10.peg.4259, fig|266.10.peg.1423, fig|266.10.peg.3284, fig|266.10.peg.1853, fig|266.10.peg.1384, fig|266.10.peg.2652, fig|266.10.peg.4262, fig|266.10.peg.1039, fig|266.10.peg.1904, fig|266.10.peg.1459, fig|266.10.peg.4650, fig|266.10.peg.1461, fig|266.10.peg.4260, fig|266.10.peg.2676, fig|266.10.peg.351, fig|266.10.peg.806, fig|266.10.peg.1460, fig|266.10.peg.4766, fig|266.10.peg.1969, fig|266.10.peg.4578, fig|266.10.peg.1162, fig|266.10.peg.1645, fig|266.10.peg.3242, fig|266.10.peg.4902, fig|266.10.peg.3106, fig|266.10.peg.157, fig|266.10.peg.3311, fig|266.10.peg.3490, fig|266.10.peg.2948, fig|266.10.peg.5146, fig|266.10.peg.3341, fig|266.10.peg.2479, fig|266.10.peg.418, fig|266.10.peg.4265, fig|266.10.peg.1464, fig|266.10.peg.1931, fig|266.10.peg.4188